One subsystem of Roseburia inulinivorans DSM 16841 (cgj-tang/MAMBO_MCMC_run), a genome-scale metabolic model of Roseburia inulinivorans DSM 16841: 152 reactions and 18 genes (part 1 of 2).
The model file names no subsystems; reactions are grouped by the subsystem or pathway that their identifiers have in BiGG, VMH, KEGG or MetaCyc, so a group may be only a fragment of its pathway.

1. anteisoheptadecanoyl-UDP-glucosyltransferase (monoglucosyl)
   1,2-Dianteisoheptadecanoyl-sn-glycerol + UDPglucose <-> H+ + Monoglucosyl-1,2 dianteisoheptadecanoylglycerol + UDP  (cytosol)
   Genes: 0000000.0.peg.1908 [g71]

2. anteisoheptadecanoyl-UDP-glucosyltransferase (diglucosyl)
   Monoglucosyl-1,2 dianteisoheptadecanoylglycerol + UDPglucose <-> Diglucosyl-1,2 dianteisoheptadecanoylglycerol + H+ + UDP  (cytosol)
   Genes: 0000000.0.peg.1908 [g71]

3. 14-methyl-hexa-decanoyl-ACP[acyl-carrier-protein] transferase, EC 2.3.1.180
   14-methyl-hexa-decanoyl-ACP + CoA <-> acyl carrier protein + fa12coa,Anteiso-C17:0 CoA Anteisoheptadecanoyl-CoA  (cytosol)
   Genes: 0000000.0.peg.735 [g3]

4. 2-methylbutanoyl-CoA[acyl-carrier-protein] transferase, EC 2.3.1.180
   2-methylbutanoyl-CoA(4-) + acyl carrier protein <-> 2-methylbutanoyl-ACP,2-methylbutyryl-ACP + CoA  (cytosol)
   Genes: 0000000.0.peg.735 [g3]

5. 12-methyl-tetra-decanoyl-ACP[acyl-carrier-protein] transferase, EC 2.3.1.180
   12-methyl-tetra-decanoyl-ACP + CoA <-> acyl carrier protein + fa4coa,Anteiso-C15:0 CoA Anteisopentadecanoyl-CoA  (cytosol)
   Genes: 0000000.0.peg.735 [g3]

6. 2-methylpropionyl-CoA[acyl-carrier-protein] transferase, EC 2.3.1.180
   acyl carrier protein + isobutyryl-CoA(4-) <-> 2-methylpropionyl-ACP,isobutyryl-ACP + CoA  (cytosol)
   Genes: 0000000.0.peg.735 [g3]

7. 14-methyl-pentadecanoyl-ACP[acyl-carrier-protein] transferase, EC 2.3.1.180
   14-methyl-pentadecanoyl-ACP + CoA <-> acyl carrier protein + fa6coa,Iso-C16:0 CoA Isohexadecanoyl-CoA  (cytosol)
   Genes: 0000000.0.peg.735 [g3]

8. 15-methyl-hexa-decanoyl-ACP[acyl-carrier-protein] transferase, EC 2.3.1.180
   15-methyl-hexa-decanoyl-ACP + CoA <-> acyl carrier protein + fa11coa, Iso-C17:0 CoA Isoheptadecanoyl-CoA  (cytosol)
   Genes: 0000000.0.peg.735 [g3]

9. 13-methyl-tetra-decanoyl-ACP[acyl-carrier-protein] transferase, EC 2.3.1.180
   13-methyl-tetra-decanoyl-ACP + CoA <-> acyl carrier protein + fa3coa,Iso-C15:0 CoA Isopentadecanoyl-CoA  (cytosol)
   Genes: 0000000.0.peg.735 [g3]

10. 12-methyl-tridecanoyl-ACP[acyl-carrier-protein] transferase, EC 2.3.1.180
   12-methyl-tridecanoyl-ACP + CoA <-> acyl carrier protein + fa1coa,Iso-C14:0 CoA Isotetradecanoyl-CoA  (cytosol)
   Genes: 0000000.0.peg.735 [g3]

11. 3-methylbutanoyl-CoA[acyl-carrier-protein] transferase, EC 2.3.1.180
   acyl carrier protein + Isovaleryl-CoA <-> 3-methylbutanoyl-ACP,isovaleryl-ACP + CoA  (cytosol)
   Genes: 0000000.0.peg.735 [g3]

12. hexadecanoyl-ACP[acyl-carrier-protein] transferase, EC 2.3.1.180
   CoA + Palmitoyl-ACP (n-C16:0ACP) <-> acyl carrier protein + Palmitoyl-CoA (n-C16:0CoA)  (cytosol)
   Genes: 0000000.0.peg.735 [g3]

13. stearyl-ACP[acyl-carrier-protein] transferase, EC 2.3.1.180
   CoA + Octadecanoyl-ACP (n-C18:0ACP) <-> acyl carrier protein + Stearoyl-CoA (n-C18:0CoA)  (cytosol)
   Genes: 0000000.0.peg.735 [g3]

14. tetradecanoyl-ACP[acyl-carrier-protein] transferase, EC 2.3.1.180
   CoA + Myristoyl-ACP (n-C14:0ACP) <-> acyl carrier protein + Tetradecanoyl-CoA (n-C14:0CoA)  (cytosol)
   Genes: 0000000.0.peg.735 [g3]

15. myristoyl-1-acylglycerol-3-phosphate O-acyltransferase, EC 2.3.1.51
   1-tetradecanoyl-sn-glycerol 3-phosphate + Tetradecanoyl-CoA (n-C14:0CoA) -> CoA + 1,2-ditetradecanoyl-sn-glycerol 3-phosphate  (cytosol)
   Genes: 0000000.0.peg.1920 [g36] or (0000000.0.peg.3322 [g37] and 0000000.0.peg.3323 [g38])

16. CDP-diacylglycerol synthetase (n-C14:0), EC 2.7.7.41
   CTP + H+ + 1,2-ditetradecanoyl-sn-glycerol 3-phosphate -> CDP-1,2-ditetradecanoylglycerol + Diphosphate  (cytosol)
   Genes: 0000000.0.peg.910 [g195]

17. Phosphatidylglycerol synthase (n-C14:0), EC 2.7.8.5
   CDP-1,2-ditetradecanoylglycerol + Glycerol 3-phosphate -> CMP + H+ + Phosphatidylglycerophosphate (ditetradecanoyl, n-C14:0)  (cytosol)
   Genes: 0000000.0.peg.3278 [g463]

18. phosphatidylglycerol phosphate phosphatase (n-C14:0), EC 3.1.3.27
   H2O + Phosphatidylglycerophosphate (ditetradecanoyl, n-C14:0) -> Phosphatidylglycerol (ditetradecanoyl, n-C14:0) + phosphate  (cytosol)
   Genes: 0000000.0.peg.2014 [g462]

19. myristoyl-cardiolipin synthase, EC 2.7.8.-
   2 Phosphatidylglycerol (ditetradecanoyl, n-C14:0) <-> cardiolipin (tetratetradecanoyl, n-C14:0) + Glycerol  (cytosol)
   Genes: 0000000.0.peg.3729 [g162] and 0000000.0.peg.437 [g163]

20. palmitoyl-cardiolipin synthase, EC 2.7.8.-
   2 Phosphatidylglycerol (dihexadecanoyl, n-C16:0) <-> cardiolipin (tetrahexadecanoyl, n-C16:0) + Glycerol  (cytosol)
   Genes: 0000000.0.peg.3729 [g162] and 0000000.0.peg.437 [g163]

21. stearoyl-cardiolipin synthase, EC 2.7.8.-
   2 Phosphatidylglycerol (dioctadecanoyl, n-C18:0) <-> cardiolipin (tetraoctadecanoyl, n-C18:0) + Glycerol  (cytosol)
   Genes: 0000000.0.peg.3729 [g162] and 0000000.0.peg.437 [g163]

22. anteisopentadecanoyl-cardiolipin synthase, EC 2.7.8.-
   2 Phosphatidylglycerol (12-methyl-tetradecanoyl, anteiso-C15) <-> cardiolipin (12-methyl-tetradecanoyl, anteiso-C15) + Glycerol  (cytosol)
   Genes: 0000000.0.peg.3729 [g162] and 0000000.0.peg.437 [g163]

23. anteisoheptadecanoyl-cardiolipin synthase, EC 2.7.8.-
   2 Phosphatidylglycerol (14-methyl-hexadecanoyl, anteiso-C17) <-> cardiolipin (14-methyl-hexadecanoyl, anteiso-C17) + Glycerol  (cytosol)
   Genes: 0000000.0.peg.3729 [g162] and 0000000.0.peg.437 [g163]

24. isotetradecanoyl-cardiolipin synthase, EC 2.7.8.-
   2 Phosphatidylglycerol (12-methyltridecanoyl, iso-C14) <-> cardiolipin (12-methyl-tridecanoyl, iso-C14) + Glycerol  (cytosol)
   Genes: 0000000.0.peg.3729 [g162] and 0000000.0.peg.437 [g163]

25. isopentadecanoyl-cardiolipin synthase, EC 2.7.8.-
   2 Phosphatidylglycerol (13-methyltetradecanoyl, iso-C15) <-> cardiolipin (13-methyl-tetradecanoyl, iso-C15) + Glycerol  (cytosol)
   Genes: 0000000.0.peg.3729 [g162] and 0000000.0.peg.437 [g163]

26. isohexadecanoyl-cardiolipin synthase, EC 2.7.8.-
   2 Phosphatidylglycerol (14-methylpentadecanoyl, iso-C16) <-> cardiolipin (14-methyl-pentadecanoyl, iso-C16) + Glycerol  (cytosol)
   Genes: 0000000.0.peg.3729 [g162] and 0000000.0.peg.437 [g163]

27. isoheptadecanoyl-cardiolipin synthase, EC 2.7.8.-
   2 Phosphatidylglycerol (15-methyl-hexadecanoyl, iso-C17) <-> cardiolipin (15-methyl-hexadecanoyl, iso-C17) + Glycerol  (cytosol)
   Genes: 0000000.0.peg.3729 [g162] and 0000000.0.peg.437 [g163]

28. Phosphatidylserine syntase (n-C14:0), EC 2.7.8.8
   CDP-1,2-ditetradecanoylglycerol + L-serine -> CMP + H+ + phosphatidylserine (ditetradecanoyl, n-C14:0)  (cytosol)
   Genes: 0000000.0.peg.2048 [g492]

29. stearoyl-1-acylglycerol-3-phosphate O-acyltransferase, EC 2.3.1.51
   1-octadecanoyl-sn-glycerol 3-phosphate + Stearoyl-CoA (n-C18:0CoA) -> CoA + 1,2-dioctadecanoyl-sn-glycerol 3-phosphate  (cytosol)
   Genes: 0000000.0.peg.1920 [g36] or (0000000.0.peg.3322 [g37] and 0000000.0.peg.3323 [g38])

30. CDP-diacylglycerol synthetase (n-C18:0), EC 2.7.7.41
   CTP + H+ + 1,2-dioctadecanoyl-sn-glycerol 3-phosphate -> CDP-1,2-dioctadecanoylglycerol + Diphosphate  (cytosol)
   Genes: 0000000.0.peg.910 [g195]

31. Phosphatidylglycerol synthase (n-C18:0), EC 2.7.8.5
   CDP-1,2-dioctadecanoylglycerol + Glycerol 3-phosphate -> CMP + H+ + Phosphatidylglycerophosphate (dioctadecanoyl, n-C18:0)  (cytosol)
   Genes: 0000000.0.peg.3278 [g463]

32. phosphatidylglycerol phosphate phosphatase (n-C18:0), EC 3.1.3.27
   H2O + Phosphatidylglycerophosphate (dioctadecanoyl, n-C18:0) -> Phosphatidylglycerol (dioctadecanoyl, n-C18:0) + phosphate  (cytosol)
   Genes: 0000000.0.peg.2014 [g462]

33. Phosphatidylserine syntase (n-C18:0), EC 2.7.8.8
   CDP-1,2-dioctadecanoylglycerol + L-serine -> CMP + H+ + phosphatidylserine (dioctadecanoyl, n-C18:0)  (cytosol)
   Genes: 0000000.0.peg.2048 [g492]

34. palmitoyl-1-acylglycerol-3-phosphate O-acyltransferase, EC 2.3.1.51
   1-hexadecanoyl-sn-glycerol 3-phosphate + Palmitoyl-CoA (n-C16:0CoA) -> CoA + 1,2-dihexadecanoyl-sn-glycerol 3-phosphate  (cytosol)
   Genes: 0000000.0.peg.1920 [g36] or (0000000.0.peg.3322 [g37] and 0000000.0.peg.3323 [g38])

35. CDP-diacylglycerol synthetase (n-C16:0), EC 2.7.7.41
   CTP + H+ + 1,2-dihexadecanoyl-sn-glycerol 3-phosphate -> CDP-1,2-dihexadecanoylglycerol + Diphosphate  (cytosol)
   Genes: 0000000.0.peg.910 [g195]

36. Phosphatidylglycerol synthase (n-C16:0), EC 2.7.8.5
   CDP-1,2-dihexadecanoylglycerol + Glycerol 3-phosphate -> CMP + H+ + Phosphatidylglycerophosphate (dihexadecanoyl, n-C16:0)  (cytosol)
   Genes: 0000000.0.peg.3278 [g463]

37. phosphatidylglycerol phosphate phosphatase (n-C16:0), EC 3.1.3.27
   H2O + Phosphatidylglycerophosphate (dihexadecanoyl, n-C16:0) -> Phosphatidylglycerol (dihexadecanoyl, n-C16:0) + phosphate  (cytosol)
   Genes: 0000000.0.peg.2014 [g462]

38. Phosphatidylserine syntase (n-C16:0), EC 2.7.8.8
   CDP-1,2-dihexadecanoylglycerol + L-serine -> CMP + H+ + phosphatidylserine (dihexadecanoyl, n-C16:0)  (cytosol)
   Genes: 0000000.0.peg.2048 [g492]

39. isotetradecanoyl-1-acylglycerol-3-phosphate O-acyltransferase, EC 2.3.1.51
   1-isotetradecanoyl-sn-glycerol 3-phosphate (12-methyl-tridecanoyl, iso-C14) + fa1coa,Iso-C14:0 CoA Isotetradecanoyl-CoA -> CoA + H+ + 1,2-diisotetradecanoyl-sn-glycerol 3-phosphate (12-methyl-tridecanoyl, iso-C14)  (cytosol)
   Genes: 0000000.0.peg.1920 [g36] or (0000000.0.peg.3322 [g37] and 0000000.0.peg.3323 [g38])

40. isotetradecanoyl-phosphatidate cytidylyltransferase, EC 2.7.7.41
   CTP + H+ + 1,2-diisotetradecanoyl-sn-glycerol 3-phosphate (12-methyl-tridecanoyl, iso-C14) -> CDP-1,2-diisotetradecanoylglycerol (12-methyl-tridecanoyl, iso-C14) + Diphosphate  (cytosol)
   Genes: 0000000.0.peg.910 [g195]

41. isotetradecanoyl-CDPdiacylglycerolsn-glycerol-3-phosphate 3-phosphatidyltransferase, EC 2.7.8.5
   CDP-1,2-diisotetradecanoylglycerol (12-methyl-tridecanoyl, iso-C14) + Glycerol 3-phosphate -> CMP + H+ + Phosphatidylglycerophosphate (12-methyltridecanoyl, iso-C14)  (cytosol)
   Genes: 0000000.0.peg.3278 [g463]

42. isotetradecanoyl-Phosphatidylglycerophosphate phosphohydrolase, EC 3.1.3.27
   H2O + Phosphatidylglycerophosphate (12-methyltridecanoyl, iso-C14) -> Phosphatidylglycerol (12-methyltridecanoyl, iso-C14) + phosphate  (cytosol)
   Genes: 0000000.0.peg.2014 [g462]

43. isotetradecanoyl-CDPdiacylglycerol-serine O-phosphatidyltransferase, EC 2.7.8.8
   CDP-1,2-diisotetradecanoylglycerol (12-methyl-tridecanoyl, iso-C14) + L-serine -> CMP + H+ + Phosphatidylserine (12-methyl-tridecanoyl, iso-C14)  (cytosol)
   Genes: 0000000.0.peg.2048 [g492]

44. isotetradecanoyl-glycerol-3-phosphate O-acyltransferase, EC 2.3.1.15
   Glycerol 3-phosphate + H+ + fa1coa,Iso-C14:0 CoA Isotetradecanoyl-CoA -> 1-isotetradecanoyl-sn-glycerol 3-phosphate (12-methyl-tridecanoyl, iso-C14) + CoA  (cytosol)
   Genes: (0000000.0.peg.1909 [g262] and 0000000.0.peg.43 [g263]) or (0000000.0.peg.43 [g263] and 0000000.0.peg.77 [g264])

45. isopentadecanoyl-1-acylglycerol-3-phosphate O-acyltransferase, EC 2.3.1.51
   1-isopentadecanoyl-sn-glycerol 3-phosphate (13-methyl-tetradecanoyl, iso-C15) + fa3coa,Iso-C15:0 CoA Isopentadecanoyl-CoA -> CoA + H+ + 1,2-diisopentadecanoyl-sn-glycerol 3-phosphate (13-methyl-tetradecanoyl, iso-C15)  (cytosol)
   Genes: 0000000.0.peg.1920 [g36] or (0000000.0.peg.3322 [g37] and 0000000.0.peg.3323 [g38])

46. isopentadecanoyl-phosphatidate cytidylyltransferase, EC 2.7.7.41
   CTP + H+ + 1,2-diisopentadecanoyl-sn-glycerol 3-phosphate (13-methyl-tetradecanoyl, iso-C15) -> CDP-1,2-diisopentadecanoylglycerol (13-methyl-tetradecanoyl, iso-C15) + Diphosphate  (cytosol)
   Genes: 0000000.0.peg.910 [g195]

47. isopentadecanoyl-CDPdiacylglycerolsn-glycerol-3-phosphate 3-phosphatidyltransferase, EC 2.7.8.5
   CDP-1,2-diisopentadecanoylglycerol (13-methyl-tetradecanoyl, iso-C15) + Glycerol 3-phosphate -> CMP + H+ + Phosphatidylglycerophosphate (13-methyltetradecanoyl, iso-C15)  (cytosol)
   Genes: 0000000.0.peg.3278 [g463]

48. isopentadecanoyl-Phosphatidylglycerophosphate phosphohydrolase, EC 3.1.3.27
   H2O + Phosphatidylglycerophosphate (13-methyltetradecanoyl, iso-C15) -> Phosphatidylglycerol (13-methyltetradecanoyl, iso-C15) + phosphate  (cytosol)
   Genes: 0000000.0.peg.2014 [g462]

49. isopentadecanoyl-CDPdiacylglycerol-serine O-phosphatidyltransferase, EC 2.7.8.8
   CDP-1,2-diisopentadecanoylglycerol (13-methyl-tetradecanoyl, iso-C15) + L-serine -> CMP + H+ + Phosphatidylserine (13-methyl-tetradecanoyl, iso-C15)  (cytosol)
   Genes: 0000000.0.peg.2048 [g492]

50. isopentadecanoyl-glycerol-3-phosphate O-acyltransferase, EC 2.3.1.15
   Glycerol 3-phosphate + H+ + fa3coa,Iso-C15:0 CoA Isopentadecanoyl-CoA -> 1-isopentadecanoyl-sn-glycerol 3-phosphate (13-methyl-tetradecanoyl, iso-C15) + CoA  (cytosol)
   Genes: (0000000.0.peg.1909 [g262] and 0000000.0.peg.43 [g263]) or (0000000.0.peg.43 [g263] and 0000000.0.peg.77 [g264])

51. isoheptadecanoyl-1-acylglycerol-3-phosphate O-acyltransferase, EC 2.3.1.51
   1-isoheptadecanoyl-sn-glycerol 3-phosphate (15-methyl-hexadecanoyl, iso-C17) + fa11coa, Iso-C17:0 CoA Isoheptadecanoyl-CoA -> CoA + 1,2-diisoheptadecanoyl-sn-glycerol 3-phosphate (15-methyl-hexadecanoyl, iso-C17)  (cytosol)
   Genes: 0000000.0.peg.1920 [g36] or (0000000.0.peg.3322 [g37] and 0000000.0.peg.3323 [g38])

52. isoheptadecanoyl-phosphatidate cytidylyltransferase, EC 2.7.7.41
   CTP + H+ + 1,2-diisoheptadecanoyl-sn-glycerol 3-phosphate (15-methyl-hexadecanoyl, iso-C17) -> CDP-1,2-diisoheptadecanoylglycerol (15-methyl-hexadecanoyl, iso-C17) + Diphosphate  (cytosol)
   Genes: 0000000.0.peg.910 [g195]

53. isoheptadecanoyl-CDPdiacylglycerolsn-glycerol-3-phosphate 3-phosphatidyltransferase, EC 2.7.8.5
   CDP-1,2-diisoheptadecanoylglycerol (15-methyl-hexadecanoyl, iso-C17) + Glycerol 3-phosphate -> CMP + H+ + Phosphatidylglycerophosphate (15-methyl-hexadecanoyl, iso-C17)  (cytosol)
   Genes: 0000000.0.peg.3278 [g463]

54. isoheptadecanoyl-Phosphatidylglycerophosphate phosphohydrolase, EC 3.1.3.27
   H2O + Phosphatidylglycerophosphate (15-methyl-hexadecanoyl, iso-C17) -> Phosphatidylglycerol (15-methyl-hexadecanoyl, iso-C17) + phosphate  (cytosol)
   Genes: 0000000.0.peg.2014 [g462]

55. isoheptadecanoyl-CDPdiacylglycerol-serine O-phosphatidyltransferase, EC 2.7.8.8
   CDP-1,2-diisoheptadecanoylglycerol (15-methyl-hexadecanoyl, iso-C17) + L-serine -> CMP + H+ + Phosphatidylserine (15-methyl-hexadecanoyl, iso-C17)  (cytosol)
   Genes: 0000000.0.peg.2048 [g492]

56. isoheptadecanoyl-glycerol-3-phosphate O-acyltransferase, EC 2.3.1.15
   Glycerol 3-phosphate + fa11coa, Iso-C17:0 CoA Isoheptadecanoyl-CoA -> 1-isoheptadecanoyl-sn-glycerol 3-phosphate (15-methyl-hexadecanoyl, iso-C17) + CoA  (cytosol)
   Genes: (0000000.0.peg.1909 [g262] and 0000000.0.peg.43 [g263]) or (0000000.0.peg.43 [g263] and 0000000.0.peg.77 [g264])

57. isohexadecanoyl-1-acylglycerol-3-phosphate O-acyltransferase, EC 2.3.1.51
   1-isohexadecanoyl-sn-glycerol 3-phosphate (14-methyl-pentadecanoyl, iso-C16) + fa6coa,Iso-C16:0 CoA Isohexadecanoyl-CoA -> CoA + H+ + 1,2-diisohexadecanoyl-sn-glycerol 3-phosphate (14-methyl-pentadecanoyl, iso-C16)  (cytosol)
   Genes: 0000000.0.peg.1920 [g36] or (0000000.0.peg.3322 [g37] and 0000000.0.peg.3323 [g38])

58. isohexadecanoyl-phosphatidate cytidylyltransferase, EC 2.7.7.41
   CTP + H+ + 1,2-diisohexadecanoyl-sn-glycerol 3-phosphate (14-methyl-pentadecanoyl, iso-C16) -> CDP-1,2-diisohexadecanoylglycerol (14-methyl-pentadecanoyl, iso-C16) + Diphosphate  (cytosol)
   Genes: 0000000.0.peg.910 [g195]

59. isohexadecanoyl-CDPdiacylglycerolsn-glycerol-3-phosphate 3-phosphatidyltransferase, EC 2.7.8.5
   CDP-1,2-diisohexadecanoylglycerol (14-methyl-pentadecanoyl, iso-C16) + Glycerol 3-phosphate -> CMP + H+ + Phosphatidylglycerophosphate (14-methylpentadecanoyl, iso-C16)  (cytosol)
   Genes: 0000000.0.peg.3278 [g463]

60. isohexadecanoyl-Phosphatidylglycerophosphate phosphohydrolase, EC 3.1.3.27
   H2O + Phosphatidylglycerophosphate (14-methylpentadecanoyl, iso-C16) -> Phosphatidylglycerol (14-methylpentadecanoyl, iso-C16) + phosphate  (cytosol)
   Genes: 0000000.0.peg.2014 [g462]

61. isohexadecanoyl-CDPdiacylglycerol-serine O-phosphatidyltransferase, EC 2.7.8.8
   CDP-1,2-diisohexadecanoylglycerol (14-methyl-pentadecanoyl, iso-C16) + L-serine -> CMP + H+ + Phosphatidylserine (14-methyl-pentadecanoyl, iso-C16)  (cytosol)
   Genes: 0000000.0.peg.2048 [g492]

62. isohexadecanoyl-glycerol-3-phosphate O-acyltransferase, EC 2.3.1.15
   Glycerol 3-phosphate + H+ + fa6coa,Iso-C16:0 CoA Isohexadecanoyl-CoA -> 1-isohexadecanoyl-sn-glycerol 3-phosphate (14-methyl-pentadecanoyl, iso-C16) + CoA  (cytosol)
   Genes: (0000000.0.peg.1909 [g262] and 0000000.0.peg.43 [g263]) or (0000000.0.peg.43 [g263] and 0000000.0.peg.77 [g264])

63. anteisopentadecanoyl-1-acylglycerol-3-phosphate O-acyltransferase, EC 2.3.1.51
   1-anteisopentadecanoyl-sn-glycerol 3-phosphate (12-methyl-tetradecanoyl, anteiso-C15) + fa4coa,Anteiso-C15:0 CoA Anteisopentadecanoyl-CoA -> CoA + H+ + 1,2-dianteisopentadecanoyl-sn-glycerol 3-phosphate (12-methyl-tetradecanoyl, anteiso-C15)  (cytosol)
   Genes: 0000000.0.peg.1920 [g36] or (0000000.0.peg.3322 [g37] and 0000000.0.peg.3323 [g38])

64. anteisopentadecanoyl-phosphatidate cytidylyltransferase, EC 2.7.7.41
   CTP + H+ + 1,2-dianteisopentadecanoyl-sn-glycerol 3-phosphate (12-methyl-tetradecanoyl, anteiso-C15) -> CDP-1,2-dianteisopentadecanoylglycerol (12-methyl-tetradecanoyl, anteiso-C15) + Diphosphate  (cytosol)
   Genes: 0000000.0.peg.910 [g195]

65. anteisopentadecanoyl-CDPdiacylglycerolsn-glycerol-3-phosphate 3-phosphatidyltransferase, EC 2.7.8.5
   CDP-1,2-dianteisopentadecanoylglycerol (12-methyl-tetradecanoyl, anteiso-C15) + Glycerol 3-phosphate -> CMP + H+ + Phosphatidylglycerophosphate (12-methyl-tetradecanoyl, anteiso-C15)  (cytosol)
   Genes: 0000000.0.peg.3278 [g463]

66. anteisopentadecanoyl-Phosphatidylglycerophosphate phosphohydrolase, EC 3.1.3.27
   H2O + Phosphatidylglycerophosphate (12-methyl-tetradecanoyl, anteiso-C15) -> Phosphatidylglycerol (12-methyl-tetradecanoyl, anteiso-C15) + phosphate  (cytosol)
   Genes: 0000000.0.peg.2014 [g462]

67. anteisopentadecanoyl-CDPdiacylglycerol-serine O-phosphatidyltransferase, EC 2.7.8.8
   CDP-1,2-dianteisopentadecanoylglycerol (12-methyl-tetradecanoyl, anteiso-C15) + L-serine -> CMP + H+ + Phosphatidylserine (12-methyl-tetradecanoyl, anteiso-C15)  (cytosol)
   Genes: 0000000.0.peg.2048 [g492]

68. anteisopentadecanoyl-glycerol-3-phosphate O-acyltransferase, EC 2.3.1.15
   fa4coa,Anteiso-C15:0 CoA Anteisopentadecanoyl-CoA + Glycerol 3-phosphate + H+ -> 1-anteisopentadecanoyl-sn-glycerol 3-phosphate (12-methyl-tetradecanoyl, anteiso-C15) + CoA  (cytosol)
   Genes: (0000000.0.peg.1909 [g262] and 0000000.0.peg.43 [g263]) or (0000000.0.peg.43 [g263] and 0000000.0.peg.77 [g264])

69. anteisoheptadecanoyl-1-acylglycerol-3-phosphate O-acyltransferase, EC 2.3.1.51
   1-anteisoheptadecanoyl-sn-glycerol 3-phosphate (14-methyl-hexadecanoyl, anteiso-C17) + fa12coa,Anteiso-C17:0 CoA Anteisoheptadecanoyl-CoA -> CoA + 1,2-dianteisoheptadecanoyl-sn-glycerol 3-phosphate (14-methyl-hexadecanoyl, anteiso-C17)  (cytosol)
   Genes: 0000000.0.peg.1920 [g36] or (0000000.0.peg.3322 [g37] and 0000000.0.peg.3323 [g38])

70. anteisoheptadecanoyl-phosphatidate cytidylyltransferase, EC 2.7.7.41
   CTP + H+ + 1,2-dianteisoheptadecanoyl-sn-glycerol 3-phosphate (14-methyl-hexadecanoyl, anteiso-C17) -> CDP-1,2-dianteisoheptadecanoylglycerol (14-methyl-hexadecanoyl, anteiso-C17) + Diphosphate  (cytosol)
   Genes: 0000000.0.peg.910 [g195]

71. anteisoheptadecanoyl-CDPdiacylglycerolsn-glycerol-3-phosphate 3-phosphatidyltransferase, EC 2.7.8.5
   CDP-1,2-dianteisoheptadecanoylglycerol (14-methyl-hexadecanoyl, anteiso-C17) + Glycerol 3-phosphate -> CMP + H+ + Phosphatidylglycerophosphate (14-methyl-hexadecanoyl, anteiso-C17)  (cytosol)
   Genes: 0000000.0.peg.3278 [g463]

72. anteisoheptadecanoyl-Phosphatidylglycerophosphate phosphohydrolase, EC 3.1.3.27
   H2O + Phosphatidylglycerophosphate (14-methyl-hexadecanoyl, anteiso-C17) -> Phosphatidylglycerol (14-methyl-hexadecanoyl, anteiso-C17) + phosphate  (cytosol)
   Genes: 0000000.0.peg.2014 [g462]

73. anteisoheptadecanoyl-CDPdiacylglycerol-serine O-phosphatidyltransferase, EC 2.7.8.8
   CDP-1,2-dianteisoheptadecanoylglycerol (14-methyl-hexadecanoyl, anteiso-C17) + L-serine -> CMP + H+ + Phosphatidylserine (14-methyl-hexadecanoyl, anteiso-C17)  (cytosol)
   Genes: 0000000.0.peg.2048 [g492]

74. anteisoheptadecanoyl-glycerol-3-phosphate O-acyltransferase, EC 2.3.1.15
   fa12coa,Anteiso-C17:0 CoA Anteisoheptadecanoyl-CoA + Glycerol 3-phosphate -> 1-anteisoheptadecanoyl-sn-glycerol 3-phosphate (14-methyl-hexadecanoyl, anteiso-C17) + CoA  (cytosol)
   Genes: (0000000.0.peg.1909 [g262] and 0000000.0.peg.43 [g263]) or (0000000.0.peg.43 [g263] and 0000000.0.peg.77 [g264])

75. anteisopentadecanoyl-UDP-glucosyltransferase (monoglucosyl)
   1,2-Dianteisopentadecanoyl-sn-glycerol + UDPglucose <-> H+ + Monoglucosyl-1,2 dianteisopentadecanoylglycerol + UDP  (cytosol)
   Genes: 0000000.0.peg.1908 [g71]

Subsystem: Glycerophospholipid metabolism